EMBL GEMs Bacillus massiliogorillae G2: Glycolysis
Organism: Bacillus massiliogorillae G2
3 reactions and 1 gene.
The model file names no subsystems; reactions are grouped by the subsystem or pathway that their identifiers have in BiGG, VMH, KEGG or MetaCyc, so a group may be only a fragment of its pathway.

1. Dehydrogluconokinase (2DHGLCK), EC 2.7.1.13
   ATP + 2 H+ + 2-Dehydro-D-gluconate -> ADP + 6-Phospho-2-dehydro-D-gluconate  (cytosol)

2. Phosphogluconate 2 dehydrogenase (PGLCNDH), EC 1.1.1.43
   Nicotinamide adenine dinucleotide phosphate - reduced + 6-Phospho-2-dehydro-D-gluconate <-> 6-Phospho-D-gluconate + 2 H+ + Nicotinamide adenine dinucleotide phosphate  (cytosol)
   Genes: WP_042352396.1

3. GADktpp, EC 1.1.99.3
   Flavin adenine dinucleotide oxidized [cytosol] + D-Gluconate [periplasm] <-> Flavin adenine dinucleotide reduced [cytosol] + 2-Dehydro-D-gluconate [periplasm]